UO_31 (SysBioChalmers/EnzymeConstrained_humanModels): Nucleotide metabolism
Organism: Homo sapiens
112 reactions and 132 genes.

reaction | equation | compartment | EC | gene rule | PMID
HMR_3965 | dUDP + H2O -> dUMP + H+ + Pi | cytosol | 3.6.1.23 | DUT | -
HMR_3968 | ADP + dUDP <-> ATP + dUMP | cytosol | 2.7.4.9 | DTYMK | -
HMR_3966: Nucleoside-Triphosphate Diphosphatase | ATP + H2O -> AMP + H+ + PPi | mitochondria | 3.6.1.19 | ITPA | -
HMR_3967 | CDP + GDP <-> CMP + GTP | cytosol | 2.7.4.14 | CMPK1 | -
HMR_3999 | ADP + H2O -> AMP + H+ + Pi | extracellular | 3.6.1.5 | ENTPD3 | 11278936
HMR_4024 | ADP + CDP <-> ATP + CMP | cytosol | 2.7.4.14, 2.7.4.25 | CMPK1 | 10462544, 11912132, 132087, 7581800, 8867780
HMR_4054 | ATP + thymidine -> ADP + dTMP + H+ | cytosol | 2.7.1.21 | TK1 | 1063125, 14519855, 3457791
HMR_4061 | H2O + UTP -> H+ + Pi + UDP | extracellular | 3.6.1.39, 3.6.1.5 | ENTPD3 | 15652174, 16752921, 17095758
HMR_4083 | adenosine + ATP -> ADP + AMP + H+ | mitochondria | - | ADK or DCK | -
HMR_4136 | GTP + H2O -> GDP + H+ + Pi | extracellular | 3.6.5.1, 3.6.5.2, 3.6.5.3, 3.6.5.4, 3.6.5.5, 3.6.5.6 | DNM2 or DNM1L or EEF1A2 or DNM1 or EFL1 or EEF1A1 or GFM2 or EEF2 or ENTPD3 or GFM1 or CANT1 or TUFM or ENTPD5 or ENTPD4 or ENTPD6 | 15652174, 16752921, 17095758
HMR_4180 | ATP + cytidine -> ADP + CMP + H+ | cytosol | 2.7.1.48 | UCK1 or UCK2 or UCKL1 | 132087, 64250
HMR_4185 | ATP + H+ + sulfate -> adenylyl sulfate + PPi | cytosol | 2.7.7.4 | PAPSS1 or PAPSS2 | 10679223
HMR_4186 | adenylyl sulfate + ATP -> ADP + H+ + PAPS | cytosol | 2.7.1.25 | PAPSS1 or PAPSS2 | 10679223, 11931637
HMR_4342 | H2O + IDP -> H+ + IMP + Pi | extracellular | 3.6.1.5, 3.6.1.6 | ENTPD3 or CANT1 or ENTPD5 or ENTPD4 or ENTPD6 | 15652174, 16752921, 17095758
HMR_4483 | ATP + thymidine -> ADP + dTMP + H+ | mitochondria | 2.7.1.21 | TK2 | 1063125, 14519855, 3457791
HMR_4516 | dCDP + H2O -> dCMP + H+ + Pi | cytosol | 3.6.1.12 | DCTPP1 | 6121703
HMR_4507 | dCMP + H2O -> dUMP + NH3 | cytosol | 3.5.4.12 | DCTD | 8448179
HMR_8450 | dCDP + dGDP <-> dCMP + dGTP | cytosol | 2.7.4.14 | CMPK1 | -
HMR_8452 | 2 dCDP <-> dCMP + dCTP | cytosol | 2.7.4.14 | CMPK1 | -
HMR_8454 | dADP + dCDP <-> dATP + dCMP | cytosol | 2.7.4.14 | CMPK1 | -
HMR_7160 | 0.3 dATP + 0.2 dCTP + 0.2 dGTP + 0.3 dTTP -> DNA + PPi | cytosol | 2.7.7.7 | (POLE4 and POLE3) or (POLD1 and POLD3 and POLD2 and POLD4) or (POLA2 and POLA1) or (POLA2 and POLD1 and POLD3 and POLE2 and POLA1 and POLD2 and POLE4 and POLE3 and POLD4 and POLE) or REV3L or POLQ or POLB or POLI or RFC5 or TENT4A or POLK or POLM or MYBBP1A or POLG or POLL or POLH or POLG2 | -
HMR_7163 | DNA + H2O -> 0.3 dAMP + 0.2 dCMP + 0.2 dGMP + 0.3 dTMP + H+ | cytosol | 3.1.11.2 | (RAD1 and RAD9A) or ENSG00000164053 or TREX1 | -
HMR_7802 | 2 dADP <-> dAMP + dATP | cytosol | 2.7.4.3 | AK5 | -
HMR_7869 | dADP + UDP <-> dATP + UMP | cytosol | 2.7.4.14 | CMPK1 | -
HMR_8469 | CDP + dADP <-> CMP + dATP | cytosol | 2.7.4.14 | CMPK1 | -
HMR_7863 | CDP + UDP <-> CTP + UMP | cytosol | 2.7.4.14 | CMPK1 | -
HMR_7161 | 0.18 ATP + 0.3 CTP + 0.34 GTP + 0.18 UTP -> PPi + RNA | cytosol | 2.7.7.6, 2.7.7.19, 2.7.7.52 | (POLR3G or POLR3GL) and (PAPOLA or PAPOLG or TENT2) and (TUT7 or TUT4 or TUT1) and POLR2J and POLR3B and POLR2B and POLR3E and POLR1H and POLR1A and POLR2E and POLRMT and POLR2F and POLR3H and POLR2C and POLR2I and MTPAP and POLR1B and POLR3F and POLR1E and POLR2D and POLR2K and POLR3A and POLR3K and POLR2H and POLR2G and POLR3D and POLR1C and POLR2L and ENSG00000181222 and POLR3C and ENSG00000186184 | -
HMR_7164 | H2O + RNA -> 0.18 AMP + 0.3 CMP + 0.34 GMP + H+ + 0.18 UMP | cytosol | 3.1.11.2 | (RAD1 and RAD9A) or ENSG00000164053 or TREX1 | -
HMR_7865 | 2 UDP <-> UMP + UTP | cytosol | 2.7.4.14 | CMPK1 | -
HMR_7867 | GDP + UDP <-> GTP + UMP | cytosol | 2.7.4.14 | CMPK1 | -
HMR_7871 | dCDP + UDP <-> dCTP + UMP | cytosol | 2.7.4.14 | CMPK1 | -
HMR_8471 | CDP + dCDP <-> CMP + dCTP | cytosol | 2.7.4.14 | CMPK1 | -
HMR_7873 | dGDP + UDP <-> dGTP + UMP | cytosol | 2.7.4.14 | CMPK1 | -
HMR_8448 | CDP + dGDP <-> CMP + dGTP | cytosol | 2.7.4.14 | CMPK1 | -
HMR_8456 | dCDP + UDP <-> dCMP + UTP | cytosol | 2.7.4.14 | CMPK1 | -
HMR_8461 | dCDP + GDP <-> dCMP + GTP | cytosol | 2.7.4.3 | AK5 | -
HMR_8463 | CDP + dCDP <-> CTP + dCMP | cytosol | 2.7.4.14 | CMPK1 | -
HMR_8465 | 2 CDP <-> CMP + CTP | cytosol | 2.7.4.14 | CMPK1 | -
HMR_8467 | CDP + UDP <-> CMP + UTP | cytosol | 2.7.4.14 | CMPK1 | -
HMR_4601 | ATP + deoxyguanosine -> ADP + dGMP + H+ | mitochondria | 2.7.1.113 | DGUOK | 15748706
HMR_4633 | ATP + deoxyadenosine -> ADP + dAMP + H+ | cytosol | 2.7.1.76 | ADA | 11812127, 202960
HMR_4680 | 2-deoxy-D-ribose-1-phosphate + uracil <-> deoxyuridine + Pi | cytosol | 2.4.2.3 | UPP1 | 14038100, 14156740, 6198074, 7838140
HMR_4641 | ATP + deoxyuridine -> ADP + dUMP + H+ | cytosol | 2.7.1.21 | TK1 | 1063125, 16630572, 3457791
HMR_4806 | 10-formyl-THF + GAR -> H+ + N-formyl-GAR + THF | cytosol | 2.1.2.2 | GART | 11381136, 4084560, 9265631
HMR_7162 | 0.18 ADP + 0.3 CDP + 0.34 GDP + 0.18 UDP -> Pi + RNA | cytosol | 2.7.7.8 | (POLR3G or POLR3GL) and (PAPOLA or PAPOLG or TENT2) and (TUT7 or TUT4 or TUT1) and POLR2J and POLR3B and POLR2B and POLR3E and POLR1H and POLR1A and POLR2E and POLRMT and POLR2F and POLR3H and POLR2C and POLR2I and MTPAP and POLR1B and POLR3F and POLR1E and POLR2D and POLR2K and POLR3A and POLR3K and POLR2H and POLR2G and POLR3D and POLR1C and POLR2L and ENSG00000181222 and POLR3C and ENSG00000186184 | -
HMR_7713 | AMP + H2O -> adenosine + Pi | lysosome | 3.1.3.5 | NT5C2 or NT5C3A or NT5C or NT5E or NT5C3B or NT5M | -
HMR_7716 | H2O + UMP -> Pi + uridine | lysosome | 3.1.3.5 | NT5C2 or NT5C3A or NT5C or NT5E or NT5C3B or NT5M | -
HMR_7721 | CMP + H2O -> cytidine + Pi | lysosome | 3.1.3.5 | NT5C2 or NT5C3A or NT5C or NT5E or NT5C3B or NT5M | -
HMR_7725 | dTMP + H2O -> Pi + thymidine | lysosome | 3.1.3.- | NT5C2 or NT5C3A or NT5C or NT5E or NT5C3B or NT5M | -
HMR_7728 | GMP + H2O -> guanosine + Pi | lysosome | 3.1.3.5 | NT5C2 or NT5C3A or NT5C or NT5E or NT5C3B or NT5M | -
HMR_7800 | ADP + GDP <-> AMP + GTP | cytosol | 2.7.4.3 | AK5 | -
HMR_7801 | ADP + GDP <-> AMP + GTP | mitochondria | 2.7.4.10 | AK3 | -
HMR_7866 | 2 UDP <-> UMP + UTP | nucleus | 2.7.4.14 | CMPK1 | -
HMR_7864 | CDP + UDP <-> CTP + UMP | nucleus | 2.7.4.14 | CMPK1 | -
HMR_7885 | ADP + CTP <-> ATP + CDP | nucleus | 2.7.4.6 | NME1-NME2 or NME1 or NME2 | -
HMR_8449 | CDP + dGDP <-> CMP + dGTP | nucleus | 2.7.4.14 | CMPK1 | -
HMR_7874 | dGDP + UDP <-> dGTP + UMP | nucleus | 2.7.4.14 | CMPK1 | -
HMR_7888 | ADP + dGTP <-> ATP + dGDP | nucleus | 2.7.4.6 | NME1-NME2 or NME1 or NME2 | -
HMR_8451 | dCDP + dGDP <-> dCMP + dGTP | nucleus | 2.7.4.14 | CMPK1 | -
HMR_8453 | 2 dCDP <-> dCMP + dCTP | nucleus | 2.7.4.14 | CMPK1 | -
HMR_8455 | dADP + dCDP <-> dATP + dCMP | nucleus | 2.7.4.14 | CMPK1 | -
HMR_7870 | dADP + UDP <-> dATP + UMP | nucleus | 2.7.4.14 | CMPK1 | -
HMR_7892 | ADP + dATP <-> ATP + dADP | nucleus | 2.7.4.6 | NME1-NME2 or NME1 or NME2 | -
HMR_8470 | CDP + dADP <-> CMP + dATP | nucleus | 2.7.4.14 | CMPK1 | -
HMR_7868 | GDP + UDP <-> GTP + UMP | nucleus | 2.7.4.14 | CMPK1 | -
HMR_7872 | dCDP + UDP <-> dCTP + UMP | nucleus | 2.7.4.14 | CMPK1 | -
HMR_7891 | ADP + dCTP <-> ATP + dCDP | nucleus | 2.7.4.6 | NME1-NME2 or NME1 or NME2 | -
HMR_8457 | dCDP + UDP <-> dCMP + UTP | nucleus | 2.7.4.14 | CMPK1 | -
HMR_8459 | ADP + dCDP <-> ATP + dCMP | nucleus | 2.7.4.14 | CMPK1 | -
HMR_8460 | CDP + dCDP <-> CTP + dCMP | nucleus | 2.7.4.14 | CMPK1 | -
HMR_8466 | 2 CDP <-> CMP + CTP | nucleus | 2.7.4.14 | CMPK1 | -
HMR_8462 | dCDP + GDP <-> dCMP + GTP | nucleus | 2.7.4.14 | CMPK1 | -
HMR_8478 | ADP + dCMP + H+ <-> ATP + deoxycytidine | nucleus | 2.7.1.74 | DCK | -
HMR_8479 | dCMP + H+ + UDP <-> deoxycytidine + UTP | nucleus | 2.7.1.74 | DCK | -
HMR_7884 | ADP + UTP <-> ATP + UDP | nucleus | 2.7.4.6 | NME1-NME2 or NME1 or NME2 | -
HMR_8468 | CDP + UDP <-> CMP + UTP | nucleus | 2.7.4.14 | CMPK1 | -
HMR_8472 | CDP + dCDP <-> CMP + dCTP | nucleus | 2.7.4.14 | CMPK1 | -
HMR_7876 | ADP + UDP <-> ATP + UMP | nucleus | 2.7.4.14 | CMPK1 | -
HMR_8458 | ADP + CDP <-> ATP + CMP | nucleus | 2.7.4.14 | CMPK1 | -
HMR_8464 | CDP + GDP <-> CMP + GTP | nucleus | 2.7.4.14 | CMPK1 | -
HMR_7875 | ADP + UDP <-> ATP + UMP | mitochondria | 2.7.4.14 | CMPK2 | -
HMR_7717 | H2O + UMP -> Pi + uridine | mitochondria | - | NT5C2 or NT5C3A or NT5C or NT5E or NT5C3B or NT5M | -
HMR_7878 | ADP + dITP <-> ATP + dIDP | cytosol | 2.7.4.6 | NME1-NME2 or NME3 or NME4 or NME5 or NME7 or NME6 or NME1 or NME2 | -
HMR_7879 | dITP + H2O -> dIMP + H+ + PPi | cytosol | 3.6.1.19 | ITPA | -
HMR_7880 | dIMP + H2O -> deoxyinosine + Pi | cytosol | 3.1.3.- | NT5C | -
HMR_7881 | ADP + dITP <-> ATP + dIDP | nucleus | 2.7.4.6 | NME1-NME2 or NME1 or NME2 | -
HMR_7882 | ADP + GTP <-> ATP + GDP | nucleus | 2.7.4.6 | NME1-NME2 or NME1 or NME2 | -
HMR_7883 | ADP + UTP <-> ATP + UDP | mitochondria | 2.7.4.6 | NME1-NME2 or NME3 or NME4 or NME5 or NME7 or AK9 or NME6 or NME1 or NME2 | -
HMR_7886 | ADP + dTTP <-> ATP + dTDP | mitochondria | 2.7.4.6 | NME1-NME2 or NME3 or NME4 or NME5 or NME7 or AK9 or NME6 or NME1 or NME2 | -
HMR_7887 | ADP + dTTP <-> ATP + dTDP | nucleus | 2.7.4.6 | NME1-NME2 or NME1 or NME2 | -
HMR_7889 | ADP + dUTP <-> ATP + dUDP | nucleus | 2.7.4.6 | NME1-NME2 or NME1 or NME2 | -
HMR_7890 | ADP + dCTP <-> ATP + dCDP | mitochondria | 2.7.4.6 | NME1-NME2 or NME3 or NME4 or NME5 or NME7 or AK9 or NME6 or NME1 or NME2 | -
HMR_7893 | ADP + ITP <-> ATP + IDP | nucleus | 2.7.4.6 | NME1-NME2 or NME1 or NME2 | -
HMR_8083 | cGMP + H2O -> GMP + H+ | nucleus | 3.1.4.35 | PDE4A or PDE8A or ENSG00000112541 or IL18BP or PDE5A or PDE1C or PDE6D or PDE6G or PDE2A or PDE7A | -
HMR_8085 | cGMP + H2O -> GMP + H+ | Golgi apparatus | 3.1.4.17 | PDE4A or PDE8A or ENSG00000112541 or IL18BP or PDE5A or PDE1C or PDE6D or PDE6G or PDE2A or PDE7A | -
HMR_8087 | cAMP + H2O -> AMP + H+ | Golgi apparatus | 3.1.4.17 | PDE4A or PDE8A or ENSG00000112541 or IL18BP or PDE5A or PDE1C or PDE6D or PDE6G or PDE2A or PDE7A | -
HMR_8443 | ADP-glucose + H2O -> AMP + glucose-1-phosphate + 2 H+ | cytosol | 3.6.1.13 | NUDT5 or ADPRM or NUDT9 | -
HMR_8444 | ADP-mannose + H2O -> AMP + 2 H+ + mannose-1-phosphate | cytosol | 3.6.1.13 | NUDT5 or ADPRM or NUDT9 | -
HMR_8445 | ATP + cytidine -> ADP + CMP + H+ | mitochondria | - | UCK1 or UCK2 or UCKL1 | -
HMR_8473 | deoxyadenosine + H2O -> deoxyinosine + NH3 | extracellular | 3.5.4.4 | ADA | -
HMR_8474 | ATP + 2 H2O -> AMP + 2 H+ + 2 Pi | extracellular | 3.6.1.5, 3.6.1.6, 3.6.1.42 | ENTPD3 or CANT1 or ENTPD5 or ENTPD4 or ENTPD6 | -
HMR_8477 | ADP + dCMP + H+ <-> ATP + deoxycytidine | mitochondria | - | DCK | -
HMR_8482 | H+ + NADPH + oxidized thioredoxin -> NADP+ + thioredoxin | mitochondria | 1.8.1.9 | TXNRD2 or TXNRD3 or TXNRD1 | -
HMR_8483 | dUTP + H2O -> dUMP + H+ + PPi | nucleus | 3.6.1.23 | DUT | -
HMR_8485 | H2O + UDP -> H+ + Pi + UMP | Golgi apparatus | 3.6.1.6 | CANT1 or ENTPD4 or ENTPD6 | -
HMR_8486 | adenosine + Pi <-> adenine + ribose-1-phosphate | cytosol | 2.4.2.1 | PNP | -
HMR_8487 | H2O + UMP -> Pi + uridine | extracellular | 3.1.3.5 | NT5C3A or NT5E | -
HMR_8488 | H2O + XTP -> H+ + PPi + xanthosine-5-phosphate | cytosol | 3.6.1.19 | ITPA | -
HMR_8489 | H2O + ITP -> H+ + IMP + PPi | cytosol | 3.6.1.19 | ITPA | -
HMR_4640 | ATP + dUMP -> ADP + dUDP | mitochondria | 2.7.4.4, 2.7.4.9 | DTYMK | 13363863
HMR_6625 | ATP + deoxyuridine -> ADP + dUMP + H+ | mitochondria | 2.7.1.21 | TK2 | -
HMR_6626 | dUMP + H2O -> deoxyuridine + Pi | mitochondria | 3.1.3.- | NT5C or NT5M | -

Genes: DUT, ITPA, CMPK1, DTYMK, ENTPD3, TK1, ADK, DCK, DNM2, DNM1L, EEF1A2, DNM1, EFL1, EEF1A1, GFM2, EEF2, GFM1, CANT1, TUFM, ENTPD5, ENTPD4, ENTPD6, UCK1, UCK2, UCKL1, PAPSS1, PAPSS2, TK2, DCTD, DCTPP1, DGUOK, ADA, UPP1, GART, NT5C, NT5M, POLE4, POLE3, POLD1, POLD3, POLD2, POLD4, POLA2, POLA1, POLE2, POLE, REV3L, POLQ, POLB, POLI, RFC5, TENT4A, POLK, POLM, MYBBP1A, POLG, POLL, POLH, POLG2, POLR3G, POLR3GL, PAPOLA, PAPOLG, TENT2, TUT7, TUT4, TUT1, POLR2J, POLR3B, POLR2B, POLR3E, POLR1H, POLR1A, POLR2E, POLRMT, POLR2F, POLR3H, POLR2C, POLR2I, MTPAP, POLR1B, POLR3F, POLR1E, POLR2D, POLR2K, POLR3A, POLR3K, POLR2H, POLR2G, POLR3D, POLR1C, POLR2L, ENSG00000181222, POLR3C, ENSG00000186184, RAD1, RAD9A, ENSG00000164053, TREX1, NT5C2, NT5C3A, NT5E, NT5C3B, AK5, AK3, CMPK2, NME1-NME2, NME3, NME4, NME5, NME7, NME6, NME1, NME2, AK9, PDE4A, PDE8A, ENSG00000112541, IL18BP, PDE5A, PDE1C, PDE6D, PDE6G, PDE2A, PDE7A, NUDT5, ADPRM, NUDT9, TXNRD2, TXNRD3, TXNRD1, PNP